One subsystem of 1261071.4 (emmamglass/bacterialvaginosis_interactions), a genome-scale metabolic model of Gardnerella vaginalis JCP8522: 6 reactions and 8 genes.
The model file names no subsystems; reactions are grouped by the subsystem or pathway that their identifiers have in BiGG, VMH, KEGG or MetaCyc, so a group may be only a fragment of its pathway.
Gene identifiers with a prefix, such as lagg:B0E33_10030, appear to be sequence matches in KEGG and can belong to other species.

1. 2-phenylacetamide amidohydrolase, EC 3.5.1.4
   2-Phenylacetamide + H2O + H+ <=> PACT + NH3  (cytosol)
   Genes: lagg:B0E33_10030 or vei:Veis_0353

2. Phenylacetate-Coa Ligase, EC 6.2.1.30
   ATP + CoA + PACT => Phenylacetyl-CoA + PPi + AMP + 2 H+  (cytosol)
   Genes: dalk:DSCA_28400 or dwd:DSCW_47150

3. N-Benzoylglycine amidohydrolase, EC 3.5.1.32
   Hippurate + H2O <=> Glycine + Benzoate  (cytosol)
   Genes: spe:Spro_3206

4. Phenylalanine Transaminase, EC 2.6.1.1, 2.6.1.5, 2.6.1.57
   L-Glutamate + Phenylpyruvate <=> 2-Oxoglutarate + L-Phenylalanine  (cytosol)
   Genes: gvh:HMPREF9231_0222

5. Acetaldehyde Dehydrogenase (Acetylating), EC 1.2.1.10
   NAD + CoA + Acetaldehyde <=> NADH + Acetyl-CoA + H+  (cytosol)
   Genes: gvh:HMPREF9231_0240

6. Phenylpyruvate keto-enol-isomerase, EC 5.3.2.1
   Phenylpyruvate <=> enol-Phenylpyruvate  (cytosol)
   Genes: sye:Syncc9902_1470

Genes: lagg:B0E33_10030, vei:Veis_0353, spe:Spro_3206, gvh:HMPREF9231_0222, dalk:DSCA_28400, dwd:DSCW_47150, gvh:HMPREF9231_0240, sye:Syncc9902_1470

Subsystem: Phenylalanine metabolism